Pyruvate metabolism in Eubacterium rectale DSM 17629
Subsystem of AGORA2 Eubacterium rectale DSM 17629, a genome-scale metabolic model of Eubacterium rectale DSM 17629, version 2.01. It holds 16 reactions and 16 genes.

1. alcohol dehydrogenase (glycerol), EC 1.1.1.1
   D-Glyceraldehyde + proton + Nicotinamide adenine dinucleotide - reduced <-> Glycerol + Nicotinamide adenine dinucleotide  (cytosol)
   Genes: EUR_30360 or EUR_10430

2. alcohol dehydrogenase (butanol), EC 1.1.1.-
   butanol + Nicotinamide adenine dinucleotide <-> Butanal + proton + Nicotinamide adenine dinucleotide - reduced  (cytosol)
   Genes: EUR_07050 and unknown gene

3. D-Lactate dehydrogenase irreversible, EC 1.1.2.4, 1.1.2.5
   2 Ferricytochrome c + D-lactate -> 2 Ferrocytochrome C + 2 proton + Pyruvate  (cytosol)
   Genes: EUR_17000

4. D-Lactate Dehydrogenase, EC 1.1.1.28
   D-lactate + Nicotinamide adenine dinucleotide <-> proton + Nicotinamide adenine dinucleotide - reduced + Pyruvate  (cytosol)
   Genes: EUR_17000

5. pyruvate formate lyase, EC 2.3.1.54
   Coenzyme A + Pyruvate -> Acetyl-CoA + Formate  (cytosol)
   Genes: EUR_01190 or EUR_01200

6. Acetyl-CoA:carbon-dioxide ligase (ADP-forming), EC 6.4.1.2
   Acetyl-CoA + Carboxybiotin-carboxyl-carrier protein -> Holocarboxylase (biotin covalent bound to Lys residue of apoC) + Malonyl-CoA  (cytosol)
   Genes: (EUR_06180 or EUR_12020) and (EUR_06180 or EUR_12020)

7. Pyruvate-flavodoxin oxidoreductase (EC 1.2.7.-), EC 1.2.7.1
   Acetyl-CoA + Carbon dioxide + Reduced ferredoxin <-> Coenzyme A + Oxidized ferredoxin + proton + Pyruvate  (cytosol)
   Genes: EUR_09880

8. phosphotransacetylase, EC 2.3.1.8
   Acetyl-CoA + hydrogenphosphate <-> Acetyl phosphate + Coenzyme A  (cytosol)
   Genes: EUR_10150

9. acetate kinase, EC 2.7.2.1
   Acetate + ATP <-> Acetyl phosphate + ADP  (cytosol)
   Genes: EUR_09670

10. acylphosphatase (2), EC 3.6.1.7
   Acetyl phosphate + Water -> Acetate + proton + hydrogenphosphate  (cytosol)
   Genes: EUR_31040

11. D-lactate dehydrogenase, EC 1.1.2.4
   D-lactate + Ubiquinone-8 -> Pyruvate + Ubiquinol-8  (cytosol)
   Genes: EUR_17000

12. L-Lactate dehydrogenase, irreversible
   2 Ferricytochrome c + L-lactate -> 2 Ferrocytochrome C + 2 proton + Pyruvate  (cytosol)
   Genes: EUR_27930 or EUR_13010

13. L-Lactate dehydrogenase (ubiquinone), EC 1.1.2.3
   L-lactate + Ubiquinone-8 -> Pyruvate + Ubiquinol-8  (cytosol)
   Genes: EUR_13010 or EUR_27930

14. L-Lactate dehydrogenase (menaquinone), EC 1.1.2.3
   L-lactate + Menaquinone 8 -> Menaquinol 8 + Pyruvate  (cytosol)
   Genes: EUR_13010 or EUR_27930

15. Malic Enzyme (NADP), EC 1.1.1.40
   L-malate + Nicotinamide adenine dinucleotide phosphate -> Carbon dioxide + Nicotinamide adenine dinucleotide phosphate - reduced + Pyruvate  (cytosol)
   Genes: EUR_09780

16. Methylglyoxal Synthase, EC 4.2.3.3
   Dihydroxyacetone phosphate -> methylglyoxal + hydrogenphosphate  (cytosol)
   Genes: EUR_13230